A KEGG organism pathway
Organism: Dyella sp. M7H15-1 (Prokaryotes > Bacteria > other Gammaproteobacteria > Dyella)
The steps and any description are KEGG's general ones. This genome's genes are matched to them by orthology.

Reactions
  1-Hydroxymethylnaphthalene => 1-Naphthaldehyde. 1-Hydroxymethylnaphthalene + NAD+ <=> 1-Naphthaldehyde + NADH + H+ (R06917, EC 1.1.1.1). Catalysed by S-(hydroxymethyl)glutathione dehydrogenase / alcohol dehydrogenase: EO087_04100.
  (2-Naphthyl)methanol => 2-Naphthaldehyde. (2-Naphthyl)methanol + NAD+ <=> 2-Naphthaldehyde + NADH + H+ (R06927, EC 1.1.1.1). Catalysed by S-(hydroxymethyl)glutathione dehydrogenase / alcohol dehydrogenase: EO087_04100.

This pathway is Naphthalene degradation - Dyella sp. M7H15-1.
KEGG pathway dye00626
Class: Metabolism > Xenobiotics biodegradation and metabolism
